# Cardiolipin Biosynthesis CL(22:5(7Z,10Z,13Z,16Z,19Z)/18:1(9Z)/20:2(11Z,14Z)/22:6(4Z,7Z,10Z,13Z,16Z,19Z)) (SMP0322220)

Organism: Mus musculus
Category: Metabolite Pathway / Metabolic

## Description
Cardiolipin (CL) is an important component of the inner mitochondrial membrane where it constitutes about 20% of the total lipid composition. It is essential for the optimal function of numerous enzymes that are involved in mitochondrial energy metabolism (Wikipedia). Cardiolipin biosynthesis occurs mainly in the mitochondria, but there also exists an alternative synthesis route for CDP-diacylglycerol that takes place in the endoplasmic reticulum. This second route may supplement this pathway. All membrane-localized enzymes are coloured dark green in the image. First, dihydroxyacetone phosphate (or glycerone phosphate) from glycolysis is used by the cytosolic enzyme glycerol-3-phosphate dehydrogenase [NAD(+)] to synthesize sn-glycerol 3-phosphate. Second, the mitochondrial outer membrane enzyme glycerol-3-phosphate acyltransferase esterifies an acyl-group to the sn-1 position of sn-glycerol 3-phosphate to form 1-acyl-sn-glycerol 3-phosphate (lysophosphatidic acid or LPA). Third, the enzyme 1-acyl-sn-glycerol-3-phosphate acyltransferase converts LPA into phosphatidic acid (PA or 1,2-diacyl-sn-glycerol 3-phosphate) by esterifying an acyl-group to the sn-2 position of the glycerol backbone. PA is then transferred to the inner mitochondrial membrane to continue cardiolipin synthesis. Fourth, magnesium-dependent phosphatidate cytidylyltransferase catalyzes the conversion of PA into CDP-diacylglycerol. Fifth, CDP-diacylglycerol--glycerol-3-phosphate 3-phosphatidyltransferase synthesizes phosphatidylglycerophosphate (PGP). Sixth, phosphatidylglycerophosphatase and protein-tyrosine phosphatase dephosphorylates PGP to form phosphatidylglycerol (PG). Last, cardiolipin synthase catalyzes the synthesis of cardiolipin by transferring a phosphatidyl group from a second CDP-diacylglycerol to PG. It requires a divalent metal cation cofactor.

## Proteins
Glycerol-3-phosphate dehydrogenase [NAD(+)], cytoplasmic (Gpd1, P13707); Glycerol-3-phosphate dehydrogenase [NAD(+)], cytoplasmic (Gpd1, Q5DTS5); 1-Acyl-sn-glycerol-3-phosphate acyltransferase epsilon (Agpat5, Q9D1E8); 1-acyl-sn-glycerol-3-phosphate acyltransferase epsilon (Agpat5, Q8CGN6); Phosphatidate cytidylyltransferase 2 (Cds2, Q99L43); Phosphatidate cytidylyltransferase 2 (Cds2, Q6NSU1); CDP-diacylglycerol--glycerol-3-phosphate 3-phosphatidyltransferase, mitochondrial (Pgs1, Q8BHF7); CDP-diacylglycerol--glycerol-3-phosphate 3-phosphatidyltransferase, mitochondrial (Pgs1, Q8R4R7); Phosphatidylglycerophosphatase and protein-tyrosine phosphatase 1 (Ptpmt1, Q66GT5); Phosphatidylglycerophosphatase and protein-tyrosine phosphatase 1 (Ptpmt1, Q9D622); Glycerol-3-phosphate acyltransferase; Cardiolipin synthase

## Genes in the diagram
Gpam, Crls1

## Metabolites
CDP-DG(22:5(7Z,10Z,13Z,16Z,19Z)/18:1(9Z)); Clupanodonoyl-CoA; Coenzyme A; Cytidine monophosphate; Cytidine triphosphate; Dihydroxyacetone phosphate; Glycerol 3-phosphate; Hydrogen Ion; LysoPA(22:5(7Z,10Z,13Z,16Z,19Z)/0:0); NAD; NADH; Oleoyl-CoA; PA(22:5(7Z,10Z,13Z,16Z,19Z)/18:1(9Z)); PG(16:0/16:0); PGP(22:5(7Z,10Z,13Z,16Z,19Z)/18:1(9Z)); Phosphate; Pyrophosphate; Water

## Reactions among these elements
1. Dihydroxyacetone phosphate + NADH => Glycerol 3-phosphate + NAD; enzyme: Glycerol-3-phosphate dehydrogenase [NAD(+)], cytoplasmic (Gpd1)
2. Clupanodonoyl-CoA + Glycerol 3-phosphate => Coenzyme A + LysoPA(22:5(7Z,10Z,13Z,16Z,19Z)/0:0); enzyme: Glycerol-3-phosphate acyltransferase (Gpam)
3. LysoPA(22:5(7Z,10Z,13Z,16Z,19Z)/0:0) + Oleoyl-CoA => PA(22:5(7Z,10Z,13Z,16Z,19Z)/18:1(9Z)) + Coenzyme A; enzyme: 1-Acyl-sn-glycerol-3-phosphate acyltransferase epsilon (Agpat5)
4. Cytidine triphosphate + PA(22:5(7Z,10Z,13Z,16Z,19Z)/18:1(9Z)) => Pyrophosphate + CDP-DG(22:5(7Z,10Z,13Z,16Z,19Z)/18:1(9Z)); enzyme: Phosphatidate cytidylyltransferase 2 (Cds2)
5. CDP-DG(22:5(7Z,10Z,13Z,16Z,19Z)/18:1(9Z)) + Glycerol 3-phosphate => PGP(22:5(7Z,10Z,13Z,16Z,19Z)/18:1(9Z)) + Cytidine monophosphate; enzyme: CDP-diacylglycerol--glycerol-3-phosphate 3-phosphatidyltransferase, mitochondrial (Pgs1)

## References
PMID 3027100, PMID 3755721, PMID 3015943, PMID 1721057, PMID 16682971, PMID 16141072